MDA_MB_231_ATCC_Zielinski_2017_core (PhysiCelldFBA/dfba_sbml_models): Transport, Peroxisomal
Organism: Homo sapiens
12 reactions.
The model file names no subsystems; reactions are grouped by the subsystem or pathway that their identifiers have in BiGG, VMH, KEGG or MetaCyc, so a group may be only a fragment of its pathway.

1. ADP transporter, peroxisomal
   ADP [cytosol] <-> ADP [peroxisome]

2. ATP transporter, peroxisomal
   ATP [cytosol] <-> ATP [peroxisome]

3. CO2 peroxisomal transport
   CO2 [cytosol] <-> CO2 [peroxisome]

4. coenzyme A transport, peroxisomal
   CoA [cytosol] <-> CoA [peroxisome]

5. lipid, flip-flop intracellular transport
   Farnesyl diphosphate [peroxisome] <-> Farnesyl diphosphate [endoplasmic reticulum]

6. H2O transport, peroxisomal
   H2O [cytosol] <-> H2O [peroxisome]

7. Hydroxymethylglutaryl-CoA reversible peroxisomal transport
   Hydroxymethylglutaryl-CoA [cytosol] <-> Hydroxymethylglutaryl-CoA [peroxisome]

8. H transporter, peroxisome
   H+ [cytosol] <-> H+ [peroxisome]

9. NADPH transporter, peroxisome
   NADPH [cytosol] -> NADPH [peroxisome]

10. NADP transporter, peroxisome
   NADP+ [peroxisome] -> NADP+ [cytosol]

11. O2  transport, peroxisomal
   O2 [cytosol] <-> O2 [peroxisome]

12. Diphosphate transporter, peroxisome
   Diphosphate [cytosol] <-> Diphosphate [peroxisome]